One subsystem of Model Exported from COBRA Toolbox (emilpaulitz/PCM), a genome-scale metabolic model of an organism or community that the file does not name: 3 reactions and 10 genes.

1. tetrahydrogeranylgeranyl-diphosphate:NADP+ oxidoreductase, EC 1.3.1.-
   NADPH + H+, proton + Dihydrogeranylgeranyl diphosphate → NADP+ + Tetrahydrogeranylgeranyl diphosphate  (chloroplast)
   Genes: At1g03630 or At1g15710 or At2g05990 or At4g13010 or At1g23740 or At1g74470 or At4g27440 or At3g17810 or At5g54190 or At5g18660
   Note: Imported from aragem model, gpr from Uniprot

2. phytyl-diphosphate:NADP+ oxidoreductase, EC 1.3.1.-
   NADPH + Tetrahydrogeranylgeranyl diphosphate → NADP+ + 2 H+, proton + [PR010401] Phytyl_diphosphate  (chloroplast)
   Genes: At1g03630 or At1g15710 or At2g05990 or At4g13010 or At1g23740 or At1g74470 or At4g27440 or At3g17810 or At5g54190 or At5g18660
   Note: Imported from aragem model, gpr from Uniprot

3. dihydrogeranylgeranyl-diphosphate:NADP+ oxidoreductase, EC 1.3.1.-
   NADPH + 4 H+, proton + Geranylgeranyl_diphosphate → NADP+ + Dihydrogeranylgeranyl diphosphate  (chloroplast)
   Genes: At1g03630 or At1g15710 or At2g05990 or At4g13010 or At1g23740 or At1g74470 or At4g27440 or At3g17810 or At5g54190 or At5g18660
   Note: Imported from aragem model, gpr from Uniprot

Genes: At1g03630, At1g15710, At2g05990, At4g13010, At1g23740, At1g74470, At4g27440, At3g17810, At5g54190, At5g18660

Subsystem: MetaCyc:phytyl diphosphate biosynthesis